Methionine Metabolism in an organism or community that the file does not name
Subsystem of SRR9206259.asm1 (Gibbons-Lab/2021_microbiome_course_data), a genome-scale metabolic model of an organism or community that the file does not name. It holds 23 reactions and 12 genes.
The model file names no subsystems; reactions are grouped by the subsystem or pathway that their identifiers have in BiGG, VMH, KEGG or MetaCyc, so a group may be only a fragment of its pathway.

1. Homoserine O trans acetylase, EC 2.3.1.31
   Acetyl-CoA + L-Homoserine → O Acetyl L homoserine + Coenzyme A  (cytosol)
   Genes: k141_59_125 or k141_59_126

2. O acetylhomoserine  thiol  lyase, EC 2.5.1.49
   O Acetyl L homoserine + Methanethiol → Acetate + H+ + L-Methionine  (cytosol)
   Genes: k141_59_125 or (k141_0_90 and k141_59_125)

3. HCYSS2
   Acetate + H+ + L-Homocysteine + Sulfite + Oxidized thioredoxin → O Acetyl L homoserine + Reduced thioredoxin + Thiosulfate  (cytosol)
   Genes: k141_59_125

4. O acetylhomoserine  thiol  lyase, EC 2.5.1.49
   O Acetyl L homoserine + Hydrogen sulfide → Acetate + H+ + L-Homocysteine  (cytosol)
   Genes: k141_59_125

5. Metb1 (rev), EC 2.5.1.48
   O Acetyl L homoserine + L-Cysteine ⇌ Acetate + L-Cystathionine + H+  (cytosol)
   Genes: k141_59_125

6. Cystathionine g lyase, EC 4.4.1.1
   L-Cystathionine + H2O → 2-Oxobutanoate + L-Cysteine + Ammonium  (cytosol)
   Genes: k141_59_125

7. O-succinylhomoserine lyase (L-cysteine), EC 2.5.1.48
   L-Cysteine + O-Succinyl-L-homoserine → L-Cystathionine + H+ + Succinate  (cytosol)
   Genes: k141_59_125

8. Cystathionine b-lyase, EC 4.4.1.8
   L-Cystathionine + H2O → L-Homocysteine + Ammonium + Pyruvate  (cytosol)
   Genes: k141_36_12 or k141_59_125

9. Adenosylhomocysteinase, EC 3.3.1.1
   S-Adenosyl-L-homocysteine + H2O ⇌ Adenosine + L-Homocysteine  (cytosol)
   Genes: k141_48_76

10. Cystathionine beta synthase, EC 4.2.1.22
   L-Homocysteine + L-Serine → L-Cystathionine + H2O  (cytosol)
   Genes: k141_0_90

11. Homocysteine S-methyltransferase, EC 2.1.1.10
   S-Adenosyl-L-methionine + L-Homocysteine → S-Adenosyl-L-homocysteine + H+ + L-Methionine  (cytosol)
   Genes: k141_40_135 or k141_74_46

12. Cytosine 5 methyltransferase, EC 2.1.1.37
   S-Adenosyl-L-methionine + Cytosine ⇌ 5-Methylcytosine + S-Adenosyl-L-homocysteine + H+  (cytosol)
   Genes: k141_59_96

13. Methionine adenosyltransferase, EC 2.5.1.6
   ATP + H2O + L-Methionine → S-Adenosyl-L-methionine + Phosphate + Diphosphate  (cytosol)
   Genes: k141_6_30

14. Methionine g lyase, EC 4.4.1.11
   H2O + L-Methionine → 2-Oxobutanoate + Methanethiol + Ammonium  (cytosol)
   Genes: k141_59_125

15. Methionine oxidation (spontaneous)
   Hydrogen peroxide + L-Methionine → H2O + L-Methionine Sulfoxide  (cytosol)
   Genes: none (spontaneous)

16. L-methionine-S-oxide reductase, EC 1.8.4.13, 1.8.4.14
   L-Methionine Sulfoxide + Reduced thioredoxin → H2O + L-Methionine + Oxidized thioredoxin  (cytosol)
   Genes: k141_36_5 or k141_59_36 or (k141_36_5 and k141_59_36)

17. Methionine oxidation 2 (spontaneous)
   Hydrogen peroxide + L-Methionine → H2O + L-methionine-R-sulfoxide  (cytosol)
   Genes: none (spontaneous)

18. L-methionine-R-sulfoxide reductase, EC 1.8.4.14
   L-methionine-R-sulfoxide + Reduced thioredoxin → H2O + L-Methionine + Oxidized thioredoxin  (cytosol)
   Genes: k141_36_5 or k141_59_36 or (k141_36_5 and k141_59_36)

19. MS_1
   L-Homocysteine + 5 Methyltetrahydropteroyltri L glutamate C25H36N8O12 ⇌ Tetrahydropteroyltri L glutamate C24H34N8O12 + L-Methionine  (cytosol)
   Genes: k141_36_46

20. Methionine synthase, EC 2.1.1.13
   5-Methyltetrahydrofolate + L-Homocysteine → H+ + L-Methionine + 5,6,7,8-Tetrahydrofolate  (cytosol)
   Genes: k141_74_46

21. O succinylhomoserine lyase  H2S, EC 2.5.1.-, 2.5.1.48
   Hydrogen sulfide + O-Succinyl-L-homoserine ⇌ L-Homocysteine + Succinate + H+  (cytosol)
   Genes: k141_59_125

22. O-succinylhomoserine lyase (H2S), EC 2.5.1.-, 2.5.1.48
   Hydrogen sulfide + O-Succinyl-L-homoserine ⇌ H+ + L-Homocysteine + Succinate  (cytosol)
   Genes: k141_59_125

23. O succinylhomoserine lyase  elimination   reversible, EC 2.5.1.48, 4.2.99.9
   H2O + O-Succinyl-L-homoserine → 2-Oxobutanoate + H+ + Ammonium + Succinate  (cytosol)
   Genes: k141_59_125

Genes: k141_48_76, k141_59_125, k141_0_90, k141_36_12, k141_59_96, k141_40_135, k141_74_46, k141_59_126, k141_6_30, k141_36_5, k141_59_36, k141_36_46